Cecum.out.p_ctg.gfa.seq.fa.len.circular.fa.085 (ParkinsonLab/ChickenGIT_modeling): guanine and guanosine salvage
Organism: an organism or community that the file does not name
11 reactions and 2 genes.

1. Adenosine:phosphate alpha-D-ribosyltransferase (rxn01138_c0), EC 2.4.2.1
   Phosphate + Adenosine <=> Ribose 1-phosphate + Adenine  (cytosol)
   Genes: Cecum_out_p_ctg_gfa_seq_fa_len_circular__1308164_1308856

2. Deoxyadenosine:orthophosphate ribosyltransferase (rxn01859_c0), EC 2.4.2.1
   Phosphate + Deoxyadenosine <=> Adenine + deoxyribose-1-phosphate  (cytosol)
   Genes: Cecum_out_p_ctg_gfa_seq_fa_len_circular__1308164_1308856

3. Deoxyguanosine:orthophosphate ribosyltransferase (rxn01446_c0), EC 2.4.2.2, 2.4.2.4
   Phosphate + Deoxyguanosine <=> deoxyribose-1-phosphate + Guanine  (cytosol)
   Genes: Cecum_out_p_ctg_gfa_seq_fa_len_circular__1308164_1308856 or Cecum_out_p_ctg_gfa_seq_fa_len_circular__179641_180879

4. guanosine:phosphate alpha-D-ribosyltransferase (rxn01548_c0), EC 2.4.2.1
   Phosphate + Guanosine <=> Ribose 1-phosphate + Guanine  (cytosol)
   Genes: Cecum_out_p_ctg_gfa_seq_fa_len_circular__1308164_1308856

5. inosine:phosphate alpha-D-ribosyltransferase (rxn01358_c0), EC 2.4.2.1
   Phosphate + Inosine <=> Ribose 1-phosphate + HYXN  (cytosol)
   Genes: Cecum_out_p_ctg_gfa_seq_fa_len_circular__1308164_1308856

6. Deoxyinosine:orthophosphate ribosyltransferase (rxn01985_c0), EC 2.4.2.2, 2.4.2.4
   Phosphate + Deoxyinosine <=> deoxyribose-1-phosphate + HYXN  (cytosol)
   Genes: Cecum_out_p_ctg_gfa_seq_fa_len_circular__1308164_1308856 or Cecum_out_p_ctg_gfa_seq_fa_len_circular__179641_180879

7. deoxyuridine:orthophosphate 2-deoxy-D-ribosyltransferase (rxn01799_c0), EC 2.4.2.2, 2.4.2.4
   Phosphate + Deoxyuridine <=> Uracil + deoxyribose-1-phosphate  (cytosol)
   Genes: Cecum_out_p_ctg_gfa_seq_fa_len_circular__1308164_1308856 or Cecum_out_p_ctg_gfa_seq_fa_len_circular__179641_180879

8. purine-nucleoside:phosphate ribosyltransferase (rxn01684_c0), EC 2.4.2.1
   Phosphate + Nebularine <=> Ribose 1-phosphate + Purine  (cytosol)
   Genes: Cecum_out_p_ctg_gfa_seq_fa_len_circular__1308164_1308856

9. N-Ribosylnicotinamide:orthophosphate ribosyltransferase (rxn01646_c0), EC 2.4.2.1
   Phosphate + N-Ribosylnicotinamide => H+ + Ribose 1-phosphate + Nicotinamide  (cytosol)
   Genes: Cecum_out_p_ctg_gfa_seq_fa_len_circular__1308164_1308856

10. Nicotinate D-ribonucleoside:orthophosphate ribosyltransferase (rxn01647_c0), EC 2.4.2.1
   Phosphate + Nicotinate D-ribonucleoside => H+ + Ribose 1-phosphate + Niacin  (cytosol)
   Genes: Cecum_out_p_ctg_gfa_seq_fa_len_circular__1308164_1308856

11. Xanthosine:orthophosphate ribosyltransferase (rxn01649_c0), EC 2.4.2.1
   Phosphate + Xanthosine => Ribose 1-phosphate + XAN  (cytosol)
   Genes: Cecum_out_p_ctg_gfa_seq_fa_len_circular__1308164_1308856

Genes: Cecum_out_p_ctg_gfa_seq_fa_len_circular__1308164_1308856, Cecum_out_p_ctg_gfa_seq_fa_len_circular__179641_180879